A KEGG organism pathway
Organism: Plasmodium falciparum HB3 (Eukaryotes > Protists > Alveolates > Apicomplexans)
Derived from the reference map by orthology, which does not show that the pathway is active here.

[Genes]
PFHG_00386: hypothetical protein similar to wd-40 repeat protein msi1 [K10752]
PFHG_00529: hypothetical protein similar to wd-40 repeat protein msi3 [K10752]
PFHG_03817: hypothetical protein similar to wd-40 repeat protein msi1 [K10752]
PFHG_00816: conserved hypothetical protein [K10695; EC 2.3.2.27]
PFHG_05122: predicted protein [K06689; EC 2.3.2.23]
PFHG_04146: hypothetical protein [K03094]
PFHG_05482: conserved hypothetical protein [K11838; EC 3.4.19.12]
PFHG_02188: hypothetical protein [K11838; EC 3.4.19.12]
PFHG_02121: conserved hypothetical protein [K03115]
PFHG_01739: hypothetical protein similar to protein kinase Ck2-beta [K03115]
PFHG_01386: histone deacetylase [K06067; EC 3.5.1.98]

This pathway is Polycomb repressive complex - Plasmodium falciparum HB3.
KEGG pathway pfh03083
Class: Genetic Information Processing > Chromosome
